AGORA2 Enterococcus faecium PC4 1: Plant polysaccharide degradation
Organism: Enterococcus faecium PC4 1
13 reactions and 18 genes.

- Apigenin 7-O-beta-D-glucoside + UDP-apiose <=> Apigenin 7-O-[beta-D-apiosyl-(1->2)-beta-D-glucoside] + H+ + UDP in the cytosol. UDP-apiose:apigenin 7-O-beta-D-glucoside 2-O-beta-D-apiofuranosyltransferase, encoded by CUO_RS14775.
- Arabinotriose + 2 H2O => 3 L-arabinose in the extracellular space. arabinotriose arabinosidase (EC 3.2.1.55), encoded by WP_002320376.1 or CUO_RS11040.
- L-arabinose + ATP <=> ADP + beta-L-Arabinose 1-phosphate in the cytosol. ATP:L-arabinose 1-phosphotransferase, encoded by CUO_RS14825 or WP_002313985.1.
- Digalacturonate + H2O <=> 2 D-Galacturonate in the cytosol. Digalacturonate hydrolase, encoded by WP_002314029.1 or CUO_RS16555.
- 2 H2O + Kestose (2 fru, 1 glc inulin-type fructo-oligosaccharide) => 2 D-Fructose + D-glucose in the extracellular space. Beta-2-1 fructan degradation, extracellular (EC 3.2.1.65), no gene assigned.
- 4 H2O + Kestopentaose (4 fru, 1 glc inulin-type fructo-oligosaccharide) => 4 D-Fructose + D-glucose in the extracellular space. Beta-2-1 fructan degradation, extracellular (EC 3.2.1.65), no gene assigned.
- 3 H2O + Kestotetraose (3 fru, 1 glc inulin-type fructo-oligosaccharide) => 3 D-Fructose + D-glucose in the extracellular space. Beta-2-1 fructan degradation, extracellular (EC 3.2.1.65), no gene assigned.
- H2O + Stachyose <=> D-Galactose + Raffinose in the cytosol. a-galactosidase (stachyose) (EC 3.2.1.22), encoded by CUO_RS14510 or CUO_RS13835 or WP_002320532.1 or CUO_RS06980 or WP_002320612.1 or WP_025477764.1.
- H2O + Raffinose => D-Galactose + Sucrose in the cytosol. Raffinose galactohydrolase (EC 3.2.1.22), encoded by CUO_RS06980 or WP_025477764.1 or WP_002320612.1 or CUO_RS14510 or WP_002320532.1 or CUO_RS13835.
- H2O + Sucrose => D-Fructose + D-glucose in the cytosol. sucrose hydrolyzing enzyme (EC 3.2.1.26), encoded by WP_002306719.1 or (CUO_RS13665 or WP_002314462.1).
- H2O + Raffinose => D-Fructose + Melibiose in the cytosol. raffinose hydrolyzing enzyme (EC 3.2.1.26), encoded by CUO_RS13830.
- H2O + Melibiose => D-Galactose + D-glucose in the cytosol. a-galactosidase (melibiose) (EC 3.2.1.22), encoded by CUO_RS14510 or WP_002320532.1 or CUO_RS13835 or CUO_RS06980 or WP_002320612.1 or WP_025477764.1.
- Benzaldehyde cyanohydrin + Vicianose <=> H2O + (R)-Vicianin in the cytosol. Vicianin hydrolase, encoded by CUO_RS07355.

Genes: CUO_RS14775, WP_002320376.1, CUO_RS11040, CUO_RS14825, WP_002313985.1, WP_002314029.1, CUO_RS16555, CUO_RS14510, WP_002320532.1, CUO_RS13835, CUO_RS06980, WP_002320612.1, WP_025477764.1, CUO_RS13830, WP_002306719.1, CUO_RS13665, WP_002314462.1, CUO_RS07355